all-trans-farnesol biosynthesis in an organism or community that the file does not name
Subsystem of Mada85 (Talon-Jost/SynCom), a genome-scale metabolic model of an organism or community that the file does not name. It holds 3 reactions and 1 gene.

1. Isopentenyl-diphosphate delta3-delta2-isomerase, EC 5.3.3.2
   Isopentenyldiphosphate <-> DMAPP  (cytosol)

2. Geranyl-diphosphate:isopentenyl-diphosphate geranyltrans-transferase, EC 2.5.1.10
   Isopentenyldiphosphate + Geranyldiphosphate -> PPi + H+ + Farnesyldiphosphate  (cytosol)
   Genes: gnl_DSMZ_unitig_0_quiver_consensus_472378_473292

3. Isopentenyl phosphate isomerase, EC 5.3.3.2
   Isopentenyl phosphate <-> DMAP  (cytosol)